AA5 (Toepfer-Lab/C7-maize-syncom): Nucleotide Salvage Pathway
Organism: an organism or community that the file does not name
100 reactions and 55 genes.
The model file names no subsystems; reactions are grouped by the subsystem or pathway that their identifiers have in BiGG, VMH, KEGG or MetaCyc, so a group may be only a fragment of its pathway.

1. Adenylate kinase (ADK1), EC 2.7.4.3
   AMP + ATP <=> 2 ADP  (cytosol)
   Genes: WP_079240761.1

2. Adentylate kinase (GTP) (ADK3), EC 2.7.4.10, 2.7.4.4
   AMP + GTP <=> ADP + GDP  (cytosol)
   Genes: WP_079240761.1

3. Adenylate cyclase (ADNCYC), EC 4.6.1.1
   ATP => CAMP + Diphosphate  (cytosol)
   Genes: WP_079242509.1 or WP_079243644.1

4. 3',5'-cyclic-nucleotide phosphodiesterase (PDE1), EC 3.1.4.17, 3.1.4.53
   CAMP + H2O => AMP + H+  (cytosol)
   Genes: WP_079241268.1 or WP_079242906.1

5. ADPribose diphosphatase (ADPRDP), EC 3.6.1.13
   ADPribose + H2O => AMP + 2 H+ + Alpha-D-Ribose 5-phosphate  (cytosol)
   Genes: WP_079242658.1 or WP_079243673.1 or WP_238594389.1

6. Ap4A synthetase (AP4AS), EC 2.7.7
   2 ATP + H+ => P1,P4-Bis(5'-adenosyl) tetraphosphate + Diphosphate  (cytosol)
   Genes: WP_079240344.1 or WP_079241110.1

7. Ap4A hydrolase (AP4AH), EC 3.6.1.41
   P1,P4-Bis(5'-adenosyl) tetraphosphate + H2O => 2 ADP + 2 H+  (cytosol)

8. ATP amine hydrolysis (spontaneous) (ATPHs), EC 3.5.4.17, 3.5.4.18
   ATP + H2O + H+ => ITP + Ammonium  (cytosol)
   Genes: none (spontaneous)

9. Adentylate kinase (ITP) (ADK4)
   AMP + ITP <=> ADP + IDP  (cytosol)
   Genes: WP_079240761.1

10. Nucleoside-triphosphatase (ITP) (NTP10), EC 3.6.1.5
   H2O + ITP => H+ + IDP + Phosphate  (cytosol)
   Genes: WP_079241384.1

11. Nucleoside triphosphate pyrophosphorylase (itp) (NTPP9), EC 3.6.1.-, 3.6.1.8, 3.6.1.9
   H2O + ITP => H+ + IMP + Diphosphate  (cytosol)
   Genes: WP_079240432.1

12. 5'-nucleotidase (IMP) (NTD11), EC 3.1.3.5, 3.1.3.99
   H2O + IMP => Inosine + Phosphate  (cytosol)
   Genes: WP_079240538.1 or WP_079243700.1

13. Purine-nucleoside phosphorylase (Inosine) (PUNP5), EC 2.4.2.1, 2.4.2.15
   Inosine + Phosphate <=> Hypoxanthine + Alpha-D-Ribose 1-phosphate  (cytosol)
   Genes: WP_034696753.1 or WP_079240479.1 or WP_079243243.1

14. Hypoxanthine phosphoribosyltransferase (Hypoxanthine) (HXPRT), EC 2.4.2.8
   Hypoxanthine + 5-Phospho-alpha-D-ribose 1-diphosphate => IMP + Diphosphate  (cytosol)
   Genes: WP_034697447.1

15. Purine-nucleoside phosphorylase (Deoxyinosine) (PUNP6), EC 2.4.2.1, 2.4.2.4
   Deoxyinosine + Phosphate <=> 2-Deoxy-D-ribose 1-phosphate + Hypoxanthine  (cytosol)
   Genes: WP_034696753.1 or WP_079240479.1 or WP_079243243.1

16. Deoxyuridine phosphorylase (DURIPP), EC 2.4.2.1, 2.4.2.2, 2.4.2.3, 2.4.2.4
   Deoxyuridine + Phosphate <=> 2-Deoxy-D-ribose 1-phosphate + Uracil  (cytosol)
   Genes: WP_034696753.1 or WP_079240479.1 or WP_079243243.1

17. Purine-nucleoside phosphorylase (Deoxyadenosine) (PUNP2), EC 2.4.2.1
   Deoxyadenosine + Phosphate <=> 2-Deoxy-D-ribose 1-phosphate + Adenine  (cytosol)
   Genes: WP_034696753.1 or WP_079240479.1 or WP_079243243.1

18. Purine-nucleoside phosphorylase (Deoxyguanosine) (PUNP4), EC 2.4.2.1, 2.4.2.4
   Deoxyguanosine + Phosphate <=> 2-Deoxy-D-ribose 1-phosphate + Guanine  (cytosol)
   Genes: WP_034696753.1 or WP_079240479.1 or WP_079243243.1

19. Guanine phosphoribosyltransferase (GUAPRT), EC 2.4.2.22, 2.4.2.7, 2.4.2.8
   Guanine + 5-Phospho-alpha-D-ribose 1-diphosphate => GMP + Diphosphate  (cytosol)
   Genes: WP_034697447.1

20. Guanylate kinase (GMP:ATP) (GK1), EC 2.7.4.8
   ATP + GMP <=> ADP + GDP  (cytosol)
   Genes: WP_079243103.1

21. 5'-nucleotidase (GMP) (NTD9), EC 3.1.3.5
   GMP + H2O => Guanosine + Phosphate  (cytosol)
   Genes: WP_079240537.1 or WP_079240538.1 or WP_079243700.1

22. Purine-nucleoside phosphorylase (Guanosine) (PUNP3), EC 2.4.2.1, 2.4.2.15
   Guanosine + Phosphate <=> Guanine + Alpha-D-Ribose 1-phosphate  (cytosol)
   Genes: WP_034696753.1 or WP_079240479.1 or WP_079243243.1

23. Purine-nucleoside phosphorylase (Adenosine) (PUNP1), EC 2.4.2.1
   Adenosine + Phosphate <=> Adenine + Alpha-D-Ribose 1-phosphate  (cytosol)
   Genes: WP_034696753.1 or WP_079240479.1 or WP_079243243.1

24. Adenine phosphoribosyltransferase (ADPT), EC 2.4.2.7, 2.4.2.8
   Adenine + 5-Phospho-alpha-D-ribose 1-diphosphate => AMP + Diphosphate  (cytosol)
   Genes: WP_079240017.1

25. Purine-nucleoside phosphorylase (Xanthosine) (PUNP7), EC 2.4.2.-, 2.4.2.1
   Phosphate + Xanthosine <=> Alpha-D-Ribose 1-phosphate + Xanthine  (cytosol)
   Genes: WP_034696753.1 or WP_079240479.1 or WP_079243243.1

26. Pyrimidine-nucleoside phosphorylase (uracil) (PYNP2r), EC 2.4.2.2, 2.4.2.3
   Phosphate + Uridine <=> Alpha-D-Ribose 1-phosphate + Uracil  (cytosol)
   Genes: WP_034696753.1

27. Uracil phosphoribosyltransferase (UPPRT), EC 2.4.2.9
   5-Phospho-alpha-D-ribose 1-diphosphate + Uracil => Diphosphate + UMP  (cytosol)
   Genes: WP_062676151.1

28. 5'-nucleotidase (UMP) (NTD2), EC 3.1.3.5
   H2O + UMP => Phosphate + Uridine  (cytosol)
   Genes: WP_034692509.1 or WP_079240537.1 or WP_079240538.1 or WP_079243700.1

29. Uridine kinase  ATPUridine (URIK1), EC 2.7.1.213, 2.7.1.48
   ATP + Uridine => ADP + H+ + UMP  (cytosol)
   Genes: WP_034697618.1

30. UMP kinase (UMPK), EC 2.7.4.14, 2.7.4.22, 2.7.4.4
   ATP + UMP <=> ADP + UDP  (cytosol)
   Genes: WP_034694336.1 or WP_079241537.1

31. Uridine kinase (GTP:Uridine) (URIK2), EC 2.7.1.48
   GTP + Uridine => GDP + H+ + UMP  (cytosol)
   Genes: WP_034697618.1

32. Xanthine phosphoribosyltransferase (XPPT), EC 2.4.2.22, 2.4.2.8
   5-Phospho-alpha-D-ribose 1-diphosphate + Xanthine => Diphosphate + Xanthosine 5'-phosphate  (cytosol)

33. 5'-nucleotidase (XMP) (NTD10), EC 3.1.3.5
   H2O + Xanthosine 5'-phosphate => Phosphate + Xanthosine  (cytosol)
   Genes: WP_079240537.1 or WP_079240538.1 or WP_079243700.1

34. Cytosine deaminase (CSND), EC 3.5.4.1
   Cytosine + H2O + H+ => Ammonium + Uracil  (cytosol)
   Genes: WP_079240041.1 or WP_079242788.1 or WP_079242790.1

35. Cytidylate kinase (CMP) (CYTK1), EC 2.7.4.14, 2.7.4.25
   ATP + CMP <=> ADP + CDP  (cytosol)
   Genes: WP_034694336.1

36. Nucleoside-diphosphate kinase (ATP:CDP) (NDPK3), EC 2.7.4.6
   ATP + CDP <=> ADP + CTP  (cytosol)
   Genes: WP_034687444.1

37. Nucleoside-triphosphatase (CTP) (NTP5), EC 3.6.1.15, 3.6.1.5
   CTP + H2O => CDP + H+ + Phosphate  (cytosol)
   Genes: WP_079241384.1 or WP_409993818.1

38. Pyruvate kinase(4) (PYK4), EC 2.7.1.40
   CDP + H+ + Phosphoenolpyruvate => CTP + Pyruvate  (cytosol)
   Genes: WP_079243291.1

39. Nucleoside triphosphate pyrophosphorylase (ctp) (NTPP4), EC 3.6.1.65, 3.6.1.8, 3.6.1.9
   CTP + H2O => CMP + H+ + Diphosphate  (cytosol)
   Genes: WP_079240432.1

40. Ribonucleoside triphosphate reductase  CTP (RNTR3), EC 1.17.4.2
   CTP + Reduced thioredoxin => DCTP + H2O + Oxidized thioredoxin  (cytosol)
   Genes: WP_079242763.1 or WP_079242818.1

41. DCTP deaminase (DCTPD), EC 3.5.4.13
   DCTP + H2O + H+ => DUTP + Ammonium  (cytosol)
   Genes: WP_034692520.1

42. DUTP diphosphatase (DUTPDP), EC 3.6.1.-, 3.6.1.23, 3.6.1.9
   DUTP + H2O => DUMP + H+ + Diphosphate  (cytosol)
   Genes: WP_079240432.1

43. 5'-nucleotidase (dUMP) (NTD1), EC 3.1.3.5, 3.1.3.89
   DUMP + H2O => Deoxyuridine + Phosphate  (cytosol)
   Genes: WP_034692509.1 or WP_079240537.1 or WP_079243700.1

44. Deoxyuridine kinase (ATP:Deoxyuridine) (DURIK1), EC 2.7.1.145, 2.7.1.21
   ATP + Deoxyuridine => ADP + DUMP + H+  (cytosol)
   Genes: WP_034694049.1

45. Thymidylate synthase (TMDS), EC 2.1.1.45
   DUMP + 5,10-Methylenetetrahydrofolate => 7,8-Dihydrofolate + DTMP  (cytosol)
   Genes: WP_079242782.1

46. DTMP kinase (DTMPK), EC 2.7.4.12, 2.7.4.13, 2.7.4.9
   ATP + DTMP <=> ADP + DTDP  (cytosol)

47. Nucleoside-diphosphate kinase (ATP:dTDP) (NDPK4), EC 2.7.4.6
   ATP + DTDP <=> ADP + DTTP  (cytosol)
   Genes: WP_034687444.1

48. Nucleoside triphosphate pyrophosphorylase (dttp) (NTPP7), EC 3.6.1.19, 3.6.1.9
   DTTP + H2O => DTMP + H+ + Diphosphate  (cytosol)
   Genes: WP_079240432.1 or WP_079243679.1

49. 5'-nucleotidase (dTMP) (NTD5), EC 3.1.3.35, 3.1.3.5, 3.1.3.89
   DTMP + H2O => Phosphate + Thymidine  (cytosol)
   Genes: WP_034692509.1 or WP_079240537.1 or WP_079243700.1

50. Thymidine kinase (ATP:thymidine) (TMDK1), EC 2.7.1.145, 2.7.1.21
   ATP + Thymidine => ADP + DTMP + H+  (cytosol)
   Genes: WP_034694049.1

51. Nucleoside-diphosphate kinase (ATP:dUDP) (NDPK6), EC 2.7.4.6
   ATP + DUDP <=> ADP + DUTP  (cytosol)
   Genes: WP_034687444.1

52. Nucleoside-diphosphate kinase (ATP:dCDP) (NDPK7), EC 2.7.4.6
   ATP + DCDP <=> ADP + DCTP  (cytosol)
   Genes: WP_034687444.1

53. Nucleoside triphosphate pyrophosphorylase (dctp) (NTPP3), EC 3.6.1.12, 3.6.1.65, 3.6.1.9
   DCTP + H2O => DCMP + H+ + Diphosphate  (cytosol)
   Genes: WP_079240432.1

54. Cytidylate kinase (dCMP) (CYTK2), EC 2.7.4.13, 2.7.4.14, 2.7.4.25
   ATP + DCMP <=> ADP + DCDP  (cytosol)
   Genes: WP_034694336.1

55. 5'-nucleotidase (dCMP) (NTD3), EC 3.1.3.5, 3.1.3.89
   DCMP + H2O => Deoxycytidine + Phosphate  (cytosol)
   Genes: WP_079240537.1 or WP_079243700.1

56. Deoxycytidine deaminase (DCYTD), EC 3.5.4.5
   Deoxycytidine + H2O + H+ => Deoxyuridine + Ammonium  (cytosol)
   Genes: WP_034692520.1 or WP_079242808.1

57. Ribonucleoside-diphosphate reductase (CDP) (RNDR3), EC 1.17.4.1
   CDP + Reduced thioredoxin => DCDP + H2O + Oxidized thioredoxin  (cytosol)
   Genes: WP_027374941.1 or WP_041461620.1 or WP_079242763.1 or WP_079242818.1 or WP_079242943.1 or (WP_027374941.1 and WP_079242943.1) or (WP_041461620.1 and WP_079242943.1) or (WP_034698499.1 and WP_041461620.1 and WP_079242943.1)

58. Ribonucleoside-diphosphate reductase (CDP) (glutaredoxin) (RNDR3b)
   CDP + Glutaredoxin (reduced) => DCDP + Glutaredoxin (oxidized) + H2O  (cytosol)
   Genes: WP_041461620.1 or (WP_041461620.1 and WP_079242943.1)

59. GTP amine hydrolysis (spontaneous) (GTPHs)
   GTP + H2O + H+ => Ammonium + XTP  (cytosol)
   Genes: none (spontaneous)

60. Nucleoside triphosphate pyrophosphorylase (xtp) (NTPP11), EC 3.6.1.-, 3.6.1.66
   H2O + XTP => H+ + Diphosphate + Xanthosine 5'-phosphate  (cytosol)
   Genes: WP_079240432.1 or WP_409993818.1

61. Guanylate cyclase (GUACYC), EC 4.6.1.1, 4.6.1.2
   GTP => 3',5'-Cyclic GMP + Diphosphate  (cytosol)
   Genes: WP_002977493.1 or WP_079243644.1

62. 3',5'-cyclic-nucleotide phosphodiesterase (PDE4), EC 3.1.4.17, 3.1.4.35
   3',5'-Cyclic GMP + H2O => GMP + H+  (cytosol)
   Genes: WP_079242906.1

63. Nucleoside-diphosphate kinase (ATP:GDP) (NDPK1), EC 2.7.4.6
   ATP + GDP <=> ADP + GTP  (cytosol)
   Genes: WP_034687444.1

64. Nucleoside-diphosphate kinase (ATP:UDP) (NDPK2), EC 2.7.4.6
   ATP + UDP <=> ADP + UTP  (cytosol)
   Genes: WP_034687444.1

65. Nucleoside triphosphate pyrophosphorylase (utp) (NTPP8), EC 3.6.1.8, 3.6.1.9
   H2O + UTP => H+ + Diphosphate + UMP  (cytosol)
   Genes: WP_079240432.1 or WP_079243679.1

66. Ribonucleoside triphosphate reductase  UTP (RNTR4), EC 1.17.4.2
   Reduced thioredoxin + UTP => DUTP + H2O + Oxidized thioredoxin  (cytosol)
   Genes: WP_079242763.1 or WP_079242818.1

67. Nicotinate-nucleotide adenylyltransferase (NNATr), EC 2.7.7.1, 2.7.7.18
   ATP + H+ + Nicotinate D-ribonucleotide => Deamino-NAD+ + Diphosphate  (cytosol)
   Genes: WP_079240269.1

68. 5'-nucleotidase (CMP) (NTD4), EC 3.1.3.5, 3.1.3.91
   CMP + H2O => Cytidine + Phosphate  (cytosol)
   Genes: WP_079240537.1 or WP_079240538.1 or WP_079243700.1

69. Cytidine deaminase (CYTD), EC 3.5.4.5
   Cytidine + H2O + H+ => Ammonium + Uridine  (cytosol)
   Genes: WP_079242808.1

70. ATP:cytidine 5'-phosphotransferase (CYTDK1), EC 2.7.1.213, 2.7.1.48
   ATP + Cytidine => ADP + CMP + H+  (cytosol)
   Genes: WP_034697618.1

71. Cytidine kinase (GTP) (CYTDK2), EC 2.7.1.213, 2.7.1.48
   Cytidine + GTP => CMP + GDP + H+  (cytosol)
   Genes: WP_034697618.1

72. 5'-nucleotidase (AMP) (NTD7), EC 3.1.3.5
   AMP + H2O => Adenosine + Phosphate  (cytosol)
   Genes: WP_079240537.1 or WP_079240538.1 or WP_079243700.1

73. Adenosine deaminase (ADA), EC 3.5.4.4
   Adenosine + H2O + H+ => Inosine + Ammonium  (cytosol)
   Genes: WP_079240041.1 or WP_079242361.1

74. Adenosine kinase (ADNK1), EC 2.7.1.20, 2.7.1.74
   Adenosine + ATP => ADP + AMP + H+  (cytosol)
   Genes: WP_002977952.1 or WP_079240761.1 or WP_079240824.1

75. Nucleoside-triphosphatase (GTP) (NTP3), EC 3.6.1.15, 3.6.1.5, 3.6.5.1, 3.6.5.2, 3.6.5.3, 3.6.5.4, 3.6.5.5, 3.6.5.6
   GTP + H2O => GDP + H+ + Phosphate  (cytosol)
   Genes: WP_079240171.1 or WP_079240231.1 or WP_079241384.1 or WP_079241754.1 or WP_079243798.1 or WP_079244010.1 or (WP_034693176.1 and WP_079240231.1)

76. Nucleoside triphosphate pyrophosphorylase (gtp) (NTPP2), EC 3.6.1.-, 3.6.1.8, 3.6.1.9
   GTP + H2O => GMP + H+ + Diphosphate  (cytosol)
   Genes: WP_079240432.1 or WP_079242658.1

77. Nucleoside triphosphate pyrophosphorylase (atp) (NTPP6), EC 3.6.1.8, 3.6.1.9
   ATP + H2O => AMP + H+ + Diphosphate  (cytosol)
   Genes: WP_079240432.1

78. Pyruvate kinase(2) (PYK2), EC 2.7.1.40
   H+ + Phosphoenolpyruvate + UDP => Pyruvate + UTP  (cytosol)
   Genes: WP_079243291.1

79. Pyruvate kinase(3) (PYK3), EC 2.7.1.40
   GDP + H+ + Phosphoenolpyruvate => GTP + Pyruvate  (cytosol)
   Genes: WP_079243291.1

80. Ribonucleoside-diphosphate reductase (ADP) (RNDR1), EC 1.17.4.1
   ADP + Reduced thioredoxin => DADP + H2O + Oxidized thioredoxin  (cytosol)
   Genes: WP_027374941.1 or WP_041461620.1 or WP_079242763.1 or WP_079242818.1 or WP_079242943.1 or (WP_027374941.1 and WP_079242943.1) or (WP_041461620.1 and WP_079242943.1) or (WP_034698499.1 and WP_041461620.1 and WP_079242943.1)

81. Deoxyadenylate kinase (DADK), EC 2.7.4.11, 2.7.4.13, 2.7.4.3
   ATP + DAMP <=> ADP + DADP  (cytosol)
   Genes: WP_079240761.1

82. Nucleoside-diphosphate kinase (ATP:dADP) (NDPK8), EC 2.7.4.6
   ATP + DADP <=> ADP + DATP  (cytosol)
   Genes: WP_034687444.1

83. DATP amine hydrolysis (spontaneous) (DATPHs)
   DATP + H2O + H+ => DITP(4-) + Ammonium  (cytosol)
   Genes: none (spontaneous)

84. Nucleoside triphosphate pyrophosphorylase (ditp) (NTPP10), EC 3.6.1.-, 3.6.1.66
   DITP(4-) + H2O => DIMP C10H12N4O7P + H+ + Diphosphate  (cytosol)
   Genes: WP_079240432.1 or WP_409993818.1

85. 5'-nucleotidase (dIMP) (NTD12)
   DIMP C10H12N4O7P + H2O => Deoxyinosine + Phosphate  (cytosol)

86. Nucleoside triphosphate pyrophosphorylase (datp) (NTPP5), EC 3.6.1.19, 3.6.1.9
   DATP + H2O => DAMP + H+ + Diphosphate  (cytosol)
   Genes: WP_079240432.1

87. 5'-nucleotidase (dAMP) (NTD6), EC 3.1.3.5, 3.1.3.89
   DAMP + H2O => Deoxyadenosine + Phosphate  (cytosol)
   Genes: WP_079240537.1 or WP_079243700.1

88. Deoxyadenosine deaminase (DADA), EC 3.5.4.4
   Deoxyadenosine + H2O + H+ => Deoxyinosine + Ammonium  (cytosol)
   Genes: WP_079240041.1 or WP_079242361.1

89. Ribonucleoside-diphosphate reductase (ADP) (glutaredoxin) (RNDR1b)
   ADP + Glutaredoxin (reduced) => DADP + Glutaredoxin (oxidized) + H2O  (cytosol)
   Genes: WP_041461620.1 or (WP_041461620.1 and WP_079242943.1)

90. Ribonucleoside-diphosphate reductase (GDP) (RNDR2), EC 1.17.4.1
   GDP + Reduced thioredoxin => DGDP + H2O + Oxidized thioredoxin  (cytosol)
   Genes: WP_027374941.1 or WP_041461620.1 or WP_079242763.1 or WP_079242818.1 or WP_079242943.1 or (WP_027374941.1 and WP_079242943.1) or (WP_041461620.1 and WP_079242943.1) or (WP_034698499.1 and WP_041461620.1 and WP_079242943.1)

91. Deoxyguanylate kinase (dGMP:ATP) (DGK1), EC 2.7.4.12, 2.7.4.13, 2.7.4.8
   ATP + DGMP <=> ADP + DGDP  (cytosol)
   Genes: WP_079243103.1

92. Nucleoside-diphosphate kinase (ATP:dGDP) (NDPK5), EC 2.7.4.6
   ATP + DGDP <=> ADP + DGTP  (cytosol)
   Genes: WP_034687444.1

93. Nucleoside triphosphate pyrophosphorylase (dgtp) (NTPP1), EC 3.6.1.-, 3.6.1.19, 3.6.1.9
   DGTP + H2O => DGMP + H+ + Diphosphate  (cytosol)
   Genes: WP_079240432.1 or WP_079242658.1

94. 5'-nucleotidase (dGMP) (NTD8), EC 3.1.3.5, 3.1.3.89
   DGMP + H2O => Deoxyguanosine + Phosphate  (cytosol)
   Genes: WP_079240537.1 or WP_079243700.1

95. Nucleoside triphosphate tripolyhydrolase (NTPTP1), EC 3.1.5.1
   DGTP + H2O => Deoxyguanosine + Inorganic triphosphate  (cytosol)
   Genes: WP_079243944.1

96. Ribonucleoside-diphosphate reductase (GDP) (glutaredoxin) (RNDR2b)
   GDP + Glutaredoxin (reduced) => DGDP + Glutaredoxin (oxidized) + H2O  (cytosol)
   Genes: WP_041461620.1 or (WP_041461620.1 and WP_079242943.1)

97. Ribonucleoside-diphosphate reductase (UDP) (RNDR4), EC 1.17.4.1
   Reduced thioredoxin + UDP => DUDP + H2O + Oxidized thioredoxin  (cytosol)
   Genes: WP_027374941.1 or WP_041461620.1 or WP_079242763.1 or WP_079242818.1 or WP_079242943.1 or (WP_027374941.1 and WP_079242943.1) or (WP_041461620.1 and WP_079242943.1) or (WP_034698499.1 and WP_041461620.1 and WP_079242943.1)

98. Ribonucleoside-diphosphate reductase (UDP) (glutaredoxin) (RNDR4b)
   Glutaredoxin (reduced) + UDP => DUDP + Glutaredoxin (oxidized) + H2O  (cytosol)
   Genes: WP_041461620.1 or (WP_041461620.1 and WP_079242943.1)

99. Ribonucleoside triphosphate reductase  ATP (RNTR1), EC 1.17.4.2
   ATP + Reduced thioredoxin => DATP + H2O + Oxidized thioredoxin  (cytosol)
   Genes: WP_079242763.1 or WP_079242818.1

100. Ribonucleoside triphosphate reductase  GTP (RNTR2), EC 1.17.4.2
   GTP + Reduced thioredoxin => DGTP + H2O + Oxidized thioredoxin  (cytosol)
   Genes: WP_079242763.1 or WP_079242818.1

Genes: WP_079240041.1, WP_079242361.1, WP_079240761.1, WP_079242509.1, WP_079243644.1, WP_002977952.1, WP_079240824.1, WP_079242658.1, WP_079243673.1, WP_238594389.1, WP_079240017.1, WP_079240344.1, WP_079241110.1, WP_079242788.1, WP_079242790.1, WP_079242808.1, WP_034697618.1, WP_034694336.1, WP_034692520.1, WP_079243103.1, WP_034694049.1, WP_034696753.1, WP_079240479.1, WP_079243243.1, WP_079240432.1, WP_002977493.1, WP_034697447.1, WP_034687444.1, WP_079240269.1, WP_034692509.1, WP_079240537.1, WP_079243700.1, WP_079240538.1, WP_079241384.1, WP_079240171.1, WP_079240231.1, WP_079241754.1, WP_079243798.1, WP_079244010.1, WP_034693176.1, WP_409993818.1, WP_079243679.1, WP_079243944.1, WP_079241268.1, WP_079242906.1, WP_079243291.1, WP_027374941.1, WP_041461620.1, WP_079242763.1, WP_079242818.1, WP_079242943.1, WP_034698499.1, WP_079242782.1, WP_079241537.1, WP_062676151.1